SRR9205684.asm1 (Gibbons-Lab/2021_microbiome_course_data): Glyoxylate Metabolism
Organism: an organism or community that the file does not name
4 reactions and 2 genes.
The model file names no subsystems; reactions are grouped by the subsystem or pathway that their identifiers have in BiGG, VMH, KEGG or MetaCyc, so a group may be only a fragment of its pathway.

- Dehydroglycine + H2O + H+ → Glyoxylate + Ammonium in the cytosol. Dehydroglycine Hydratase, spontaneous (no gene).
- Glyoxylate + H+ + Nicotinamide adenine dinucleotide - reduced → Glycolate + Nicotinamide adenine dinucleotide in the cytosol. Glycolate dehydrogenase (NAD) (EC 1.1.1.26, 1.1.1.29, 1.1.1.79), encoded by k141_84_104.
- Glyoxylate + H+ + Nicotinamide adenine dinucleotide phosphate - reduced → Glycolate + Nicotinamide adenine dinucleotide phosphate in the cytosol. Glycolate dehydrogenase (NADP) (EC 1.1.1.79), encoded by k141_84_104.
- ATP + (R)-Glycerate → 3-Phospho-D-glycerate + ADP + H+ in the cytosol. Glycerate kinase (EC 2.7.1.31), encoded by k141_47_138.